Starch and sucrose metabolism in an organism or community that the file does not name
Subsystem of M_xanthus_model_V5 (BondonMickael/M_xanthus-E_coli-Predation), a genome-scale metabolic model of an organism or community that the file does not name. It holds 7 reactions and 8 genes.
The model file names no subsystems; reactions are grouped by the subsystem or pathway that their identifiers have in BiGG, VMH, KEGG or MetaCyc, so a group may be only a fragment of its pathway.

1. Maltose alpha-D-glucosylmutase (rxn01134_c), EC 5.4.99.16
   Maltose ⇌ TRHL  (cytosol)
   Genes: MXAN_3683 and MXAN_3684 and MXAN_0781

2. ATP:alpha-D-glucose-1-phosphate adenylyltransferase [c] (rxn00695_c), EC 2.7.7.27
   ATP + Glucose-1-phosphate + H+ → ADPglucose + PPi  (cytosol)
   Genes: MXAN_1524

3. beta-D-Glucose 1-phosphate 1,6-phosphomutase (rxn01967_c), EC 5.4.2.6
   beta-D-Glucose 1-phosphate ⇌ beta-D-Glucose 6-phosphate  (cytosol)
   Genes: MXAN_2697

4. Amylomaltase (maltotriose) (rxn08126_c), EC 2.4.1.25, 3.2.1.20, 2.4.1.8, 4.2.1.131
   Maltose + Amylotriose ⇌ D-Glucose + Maltotetraose  (cytosol)
   Genes: MXAN_0529 and MXAN_6463

5. Amylomaltase (maltotetraose) (rxn08127_c), EC 2.4.1.25, 3.2.1.20, 2.4.1.8, 4.2.1.131
   Maltose + Maltotetraose ⇌ D-Glucose + Maltopentaose  (cytosol)
   Genes: MXAN_0529 and MXAN_6463

6. Amylomaltase (maltopentaose) (rxn08128_c), EC 2.4.1.25, 3.2.1.20, 2.4.1.8, 4.2.1.131
   Maltose + Maltopentaose ⇌ D-Glucose + Maltohexaose  (cytosol)
   Genes: MXAN_0529 and MXAN_6463

7. UDP-D-glucuronate carboxy-lyase (UDP-D-xylose-forming) [c] (rxn01007_c), EC 4.1.1.35
   H+ + UDPglucuronate → UDP-xylose + CO2  (cytosol)
   Genes: MXAN_3506